SRR9220472.asm1 (Gibbons-Lab/2021_microbiome_course_data): Glycine, serine and threonine metabolism
Organism: an organism or community that the file does not name
7 reactions and 6 genes.
The model file names no subsystems; reactions are grouped by the subsystem or pathway that their identifiers have in BiGG, VMH, KEGG or MetaCyc, so a group may be only a fragment of its pathway.

reaction | equation | compartment | EC | gene rule | PMID
ALAS | Glycine + H+ + Succinyl-CoA ⇌ 5-Amino-4-oxopentanoate + CO2 + CoA | cytosol | - | - | -
CHOLD3 | Choline + NADP+ → Betaine aldehyde + H+ + NADPH | cytosol | - | k141_20_343 or k141_20_431 | -
Glycine-cleavage complex | Glycine + H+ + Lipoylprotein S2X → S Aminomethyldihydrolipoylprotein CH6NS2X + CO2 | cytosol | 1.4.4.2 | k141_17_56 | -
2-Oxobutanoate dehydrogenase, cytosolic | 2-Oxobutanoate + CoA + NAD+ → CO2 + NADH + Propanoyl-CoA | cytosol | - | k141_7_532 | -
SERDA | L-Serine → 2-aminoprop-2-enoate + H2O + H+ | cytosol | - | k141_7_209 | -
APDH | 2-aminoprop-2-enoate + H2O + H+ → Ammonium + Pyruvate | cytosol | - | - | -
L-serine ammonia-lyase | L-Serine → H+ + Ammonia + Pyruvate | cytosol | 4.3.1.15, 4.3.1.17, 4.3.1.19 | k141_11_4 | -